Sulfur relay system - Enterobacter hormaechei CAV1176
KEGG pathway ehm04122
Organism: Enterobacter hormaechei CAV1176 (Prokaryotes > Bacteria > Enterobacteria > Enterobacter)
Genes are placed on KEGG's reference pathway by orthology. The organism may not use every step.
Class: Genetic Information Processing > Folding, sorting and degradation

Interactions and regulation (reference wiring, genes placed by orthology):
AB284_09110 [iscS] activates sseA.
AB284_09110 [iscS] activates AB284_03525 [tusA].
AB284_03525 [tusA] activates AB284_04110 [tusD].
AB284_04110 [tusD] activates AB284_04115 [tusC] and AB284_17225 [tusE].
AB284_17225 [tusE] activates mnmA by binding.
moaD binds AB284_18000 [moeB].
moaD activates moaE.
AB284_16055 [ynjE] is linked to AB284_09110 [iscS] (relation type not given).
AB284_09110 [iscS] activates AB284_18000 [moeB].
AB284_04120 [tusB] activates AB284_04115 [tusC].
AB284_09110 [iscS] activates AB284_20110 [thiI].
AB284_20110 [thiI] binds AB284_24095 [thiF].
AB284_24100 [thiS] activates AB284_24095 [thiF].

Genes:
AB284_09110: cysteine desulfurase [K04487; EC 2.8.1.7]
sseA (AB284_09160): 3-mercaptopyruvate sulfurtransferase [K01011; EC 2.8.1.1, 2.8.1.2]
AB284_03525: sulfur transfer protein SirA [K04085; EC 2.8.1.-]
AB284_04120: sulfur transfer complex subunit TusB [K07237]
AB284_04115: sulfur relay protein TusC [K07236]
AB284_04110: sulfur transfer complex subunit TusD [K07235; EC 2.8.1.-]
[EC:2.8.1.-]
AB284_17225: sulfur transfer protein TusE [K11179; EC 2.8.1.-]
mnmA (AB284_16515): tRNA 2-thiouridylase [K00566; EC 2.8.1.13]
moaE (AB284_18305): molybdopterin guanine dinucleotide biosynthesis protein MoaE [K03635; EC 2.8.1.12]
moaA (AB284_18325): molybdenum cofactor biosynthesis protein [K03639; EC 4.1.99.22]
moaD (AB284_18310): molybdopterin synthase small subunit [K03636]
AB284_16055: thiosulfate sulfurtransferase [K21028; EC 2.8.1.11]
AB284_18000: molybdopterin-synthase adenylyltransferase [K21029; EC 2.7.7.80]
moaC (AB284_18315): molybdenum cofactor biosynthesis protein MoaC [K03637; EC 4.6.1.17]
mogA (AB284_21645): molybdenum cofactor biosynthesis protein MogA [K03831; EC 2.7.7.75]
AB284_18320: molybdopterin biosynthesis protein [K03638; EC 2.7.7.75]
AB284_20110: tRNA s(4)U8 sulfurtransferase [K03151; EC 2.8.1.4]
AB284_24100: thiamine biosynthesis protein ThiS [K03154]
AB284_24095: molybdopterin biosynthesis protein MoeB [K03148; EC 2.7.7.73]
